YH_bin_32_pep (JianfengLiu1/Biohydrogen_GEMs_iMeta): Folate Metabolism
Organism: an organism or community that the file does not name
13 reactions and 14 genes.
The model file names no subsystems; reactions are grouped by the subsystem or pathway that their identifiers have in BiGG, VMH, KEGG or MetaCyc, so a group may be only a fragment of its pathway.

1. Formate-tetrahydrofolate ligase, EC 6.3.4.3
   ATP + Formate + 5,6,7,8-Tetrahydrofolate → 10-Formyltetrahydrofolate + ADP + Phosphate  (cytosol)
   Genes: YH_bin_32_GM002420
   Rhea 20221, 20222; KEGG R00943; MetaNetX MNXR99672

2. Methenyltetrahydrofolate cyclohydrolase, EC 1.5.1.15, 3.5.4.9
   H2O + 5,10-Methenyltetrahydrofolate ⇌ 10-Formyltetrahydrofolate + H+  (cytosol)
   Genes: YH_bin_32_GM001655 or YH_bin_32_GM002466
   Rhea 23700, 23701; KEGG R01655; MetaNetX MNXR101748

3. Glycolaldehyde dehydrogenase, EC 1.2.1.21
   Glycolaldehyde + H2O + NAD+ → Glycolate + 2 H+ + NADH  (cytosol)
   Genes: YH_bin_32_GM000651
   Rhea 20001, 20002; KEGG R01333; MetaNetX MNXR100060

4. Glycine Cleavage System, EC 1.4.4.2, 1.8.1.4, 2.1.2.10
   Glycine + NAD+ + 5,6,7,8-Tetrahydrofolate → CO2 + 5,10-Methylenetetrahydrofolate + NADH + Ammonium  (cytosol)
   Genes: (YH_bin_32_GM002083 and YH_bin_32_GM002084 and YH_bin_32_GM002085 and YH_bin_32_GM002087) or (YH_bin_32_GM002083 and YH_bin_32_GM002084 and YH_bin_32_GM002085 and YH_bin_32_GM002086 and YH_bin_32_GM002087)
   Rhea 27758, 27759; KEGG R01221; MetaNetX MNXR100330

5. Methylenetetrahydrofolate dehydrogenase (NADP), EC 1.5.1.5
   5,10-Methylenetetrahydrofolate + NADP+ ⇌ 5,10-Methenyltetrahydrofolate + NADPH  (cytosol)
   Genes: YH_bin_32_GM001655 or YH_bin_32_GM002466
   Rhea 22812, 22813; KEGG R01220; MetaNetX MNXR101749

6. Tetrahydrofolate aminomethyltransferase, EC 2.1.2.10
   H2O + 5,10-Methenyltetrahydrofolate → 5-Formyltetrahydrofolate + H+  (cytosol)
   Genes: YH_bin_32_GM000933
   Rhea 34767, 34768; KEGG R02300; MetaNetX MNXR99614

7. 5 formethyltetrahydrofolate cyclo ligase, EC 6.3.3.2
   5-Formyltetrahydrofolate + ATP → ADP + 5,10-Methenyltetrahydrofolate + Phosphate  (cytosol)
   Rhea 10488, 10489; KEGG R02301; MetaNetX MNXR99668

8. Methylenetetrahydrofolate dehydrogenase  NAD, EC 1.5.1.15
   5,10-Methylenetetrahydrofolate + NAD+ → 5,10-Methenyltetrahydrofolate + NADH  (cytosol)
   Genes: YH_bin_32_GM001655
   Rhea 22892, 22893; KEGG R01218; MetaNetX MNXR101750

9. 5,10-methylenetetrahydrofolate reductase (NADH), EC 1.5.1.20
   2 H+ + 5,10-Methylenetetrahydrofolate + NADH → 5-Methyltetrahydrofolate + NAD+  (cytosol)
   Genes: YH_bin_32_GM000274
   Rhea 19821, 19822; KEGG R07168; MetaNetX MNXR101751

10. 5 10 methylenetetrahydrofolatereductase  NADPH, EC 1.5.1.20
   2 H+ + 5,10-Methylenetetrahydrofolate + NADPH → 5-Methyltetrahydrofolate + NADP+  (cytosol)
   Genes: YH_bin_32_GM000273 or YH_bin_32_GM000274
   Rhea 19817, 19818; KEGG R01224; MetaNetX MNXR101752

11. 2-amino-4-hydroxy-6-hydroxymethyldihydropteridine diphosphokinase
   2 Amino 4 hydroxy 6 hydroxymethyl 7 8 dihydropteridine + ATP → 2 Amino 4 hydroxy 6 hydroxymethyl 7 8 dihydropteridine diphosphate + AMP + H+  (cytosol)
   Genes: YH_bin_32_GM001449
   MetaNetX MNXR138523

12. Dihydropteroate synthase, EC 2.5.1.15
   2 Amino 4 hydroxy 6 hydroxymethyl 7 8 dihydropteridine diphosphate + 4-Aminobenzoate → Dihydropteroate + Diphosphate  (cytosol)
   Genes: YH_bin_32_GM001451
   MetaNetX MNXR143108

13. Unk 49
   2-Amino-4-hydroxy-6-(erythro-1,2,3-trihydroxypropyl)dihydropteridine triphosphate + 2 H2O → Dihydroneopterin + H+ + Phosphate + Diphosphate  (cytosol)

Genes: YH_bin_32_GM001451, YH_bin_32_GM002420, YH_bin_32_GM000651, YH_bin_32_GM002083, YH_bin_32_GM002084, YH_bin_32_GM002085, YH_bin_32_GM002087, YH_bin_32_GM002086, YH_bin_32_GM001449, YH_bin_32_GM001655, YH_bin_32_GM002466, YH_bin_32_GM000274, YH_bin_32_GM000273, YH_bin_32_GM000933